metaCycRxns (SysBioChalmers/RAVEN): acetylene degradation (anaerobic)
Organism: an organism or community that the file does not name
5 reactions.

1. acetaldehyde hydro-lyase, EC 4.2.1.112
   Ethyne + H2O -> Acetaldehyde

2. Ethanol:NAD+ oxidoreductase, EC 1.1.1.1
   Ethanol + NAD <-> Acetaldehyde + NADH + H+

3. acetaldehyde:NAD+ oxidoreductase (CoA-acetylating), EC 1.2.1.10
   Acetaldehyde + CoA + NAD <-> Acetyl-CoA + NADH + H+

4. Acetyl-CoA:orthophosphate acetyltransferase, EC 2.3.1.8
   Acetyl-CoA + Phosphate <-> Acetylphosphate + CoA

5. ATP:acetate phosphotransferase, EC 2.7.2.15, 2.7.2.1
   Acetate + ATP <-> Acetylphosphate + ADP